A KEGG organism pathway
Organism: Novosphingobium resinovorum (Prokaryotes > Bacteria > Alphaproteobacteria > Novosphingobium) (part 6 of 10)
Derived from the reference map by orthology, which does not show that the pathway is active here.

[Reaction sequence 100]
4. S-Adenosylmethioninamine + Putrescine <=> Spermidine. S-Adenosylmethioninamine + Putrescine <=> 5'-Methylthioadenosine + Spermidine (R01920, EC 2.5.1.16). Catalysed by spermidine synthase: BES08_19225.

[Reaction sequence 101 (genes listed for only part of it)]
1. Putrescine <=> N-Acetylputrescine. Reaction R01156. No gene is listed for this step.
2. N-Acetylputrescine <=> N4-Acetylaminobutanal. N-Acetylputrescine + H2O + Oxygen <=> N4-Acetylaminobutanal + Ammonia + Hydrogen peroxide (R04025, EC 1.4.3.4). Catalysed by monoamine oxidase: BES08_22095, BES08_22430.
3. N4-Acetylaminobutanal <=> 4-Acetamidobutanoate. N4-Acetylaminobutanal + NAD+ + H2O <=> 4-Acetamidobutanoate + NADH + H+ (R05050, EC 1.2.1.3). Catalysed by aldehyde dehydrogenase (NAD+): BES08_04910, BES08_06305, BES08_06425, BES08_10690, BES08_12420, BES08_18440, BES08_27320.
4. 4-Acetamidobutanoate <=> 4-Aminobutanoate. Reaction R01987. No gene is listed for this step.

[Reaction sequence 102 (genes listed for only part of it)]
1. D-Galactose <=> alpha-D-Galactose (R10619, EC 5.1.3.3). Catalysed by aldose 1-epimerase: BES08_06900, BES08_15250, BES08_20260, BES08_21400.
2. alpha-D-Galactose <=> alpha-D-Galactose 1-phosphate. Reaction R01092. No gene is listed for this step.
3. alpha-D-Galactose 1-phosphate + UDP-glucose <=> UDP-alpha-D-galactose + D-Glucose 1-phosphate. Reaction R00955. No gene is listed for this step.
4. UDP-alpha-D-galactose <=> UDP-glucose. UDP-glucose <=> UDP-alpha-D-galactose (R00291, EC 5.1.3.2). Catalysed by UDP-glucose 4-epimerase: BES08_11980, BES08_12645.

[Reaction sequence 103 (genes listed for only part of it)]
1. Lycopene <=> delta-Carotene. Reaction R06963. No gene is listed for this step.
2. delta-Carotene <=> alpha-Carotene (R06962, EC 5.5.1.19). Catalysed by lycopene beta-cyclase: BES08_09465.
3. alpha-Carotene <=> Zeinoxanthin. alpha-Carotene + 2 Reduced ferredoxin + H+ + Oxygen <=> Zeinoxanthin + 2 Oxidized ferredoxin + H2O (R07530, EC 1.14.15.24). Catalysed by beta-carotene 3-hydroxylase: BES08_17600.
4. Zeinoxanthin <=> Lutein. Reaction R07531. No gene is listed for this step.

[Reaction sequence 104 (genes listed for only part of it)]
1. S,S-Dimethyl-beta-propiothetin <=> 3-(Methylthio)propanoate. Reaction R10333. No gene is listed for this step.
2. 3-(Methylthio)propanoate <=> 3-(Methylthio)propanoyl-CoA. ATP + 3-(Methylthio)propanoate + CoA <=> AMP + Diphosphate + 3-(Methylthio)propanoyl-CoA (R10820, EC 6.2.1.44). Catalysed by 3-(methylthio)propionyl---CoA ligase: BES08_18100, BES08_18545.
3. 3-(Methylthio)propanoyl-CoA <=> 3-(Methylthio)acryloyl-CoA. 3-(Methylthio)propanoyl-CoA + Acceptor <=> 3-(Methylthio)acryloyl-CoA + Reduced acceptor (R11130, EC 1.3.99.41). Catalysed by 3-(methylsulfanyl)propanoyl-CoA dehydrogenase: BES08_00510, BES08_00555, BES08_31060.
4. 3-(Methylthio)acryloyl-CoA <=> Methanethiol + Acetaldehyde. Reaction R10936. No gene is listed for this step.

[Reaction sequence 105 (genes listed for only part of it)]
1. 1,6-Anhydro-N-acetyl-beta-muramate <=> N-Acetylmuramic acid 6-phosphate. Reaction R12755. No gene is listed for this step.
2. N-Acetylmuramic acid 6-phosphate <=> N-Acetylmuramate. Reaction R11785. No gene is listed for this step.
3. N-Acetylmuramate <=> N-Acetylmuramic acid alpha-1-phosphate. N-Acetylmuramate + ATP <=> N-Acetylmuramic acid alpha-1-phosphate + ADP (R11024, EC 2.7.1.221). Catalysed by N-acetylmuramate 1-kinase: BES08_02315.
4. N-Acetylmuramic acid alpha-1-phosphate <=> UDP-N-acetylmuramate. N-Acetylmuramic acid alpha-1-phosphate + UTP <=> UDP-N-acetylmuramate + Diphosphate (R11025, EC 2.7.7.99). Catalysed by N-acetyl-alpha-D-muramate 1-phosphate uridylyltransferase: BES08_02320.

[Further reactions]
Delta7-Avenasterol <=> 5-Dehydroavenasterol. Delta7-Avenasterol + 2 Ferrocytochrome b5 + Oxygen + 2 H+ <=> 5-Dehydroavenasterol + 2 Ferricytochrome b5 + 2 H2O (R07486, EC 1.14.19.20). Catalysed by Delta7-sterol 5-desaturase: BES08_14035.
Episterol <=> 5-Dehydroepisterol. Episterol + 2 Ferrocytochrome b5 + Oxygen + 2 H+ <=> 5-Dehydroepisterol + 2 Ferricytochrome b5 + 2 H2O (R07491, EC 1.14.19.20). Catalysed by Delta7-sterol 5-desaturase: BES08_14035.
3-Hydroxypropionyl-CoA <=> Propenoyl-CoA. 3-Hydroxypropionyl-CoA <=> Propenoyl-CoA + H2O (R03045, EC 4.2.1.17). Catalysed by enoyl-CoA hydratase: BES08_01520; 3-hydroxyacyl-CoA dehydrogenase / enoyl-CoA hydratase / 3-hydroxybutyryl-CoA epimerase: BES08_18285, BES08_26655.
Propenoyl-CoA <=> Propanoyl-CoA. Propanoyl-CoA + NADP+ <=> Propenoyl-CoA + NADPH + H+ (R00919, EC 1.3.1.-). Catalysed by acrylyl-CoA reductase (NADPH): BES08_04930.
Lathosterol <=> 7-Dehydrocholesterol. Lathosterol + 2 Ferrocytochrome b5 + Oxygen + 2 H+ <=> 7-Dehydrocholesterol + 2 Ferricytochrome b5 + 2 H2O (R07215, EC 1.14.19.20). Catalysed by Delta7-sterol 5-desaturase: BES08_14035.
2-Hydroxymuconate semialdehyde <=> 2-Hydroxy-2,4-pentadienoate. 2-Hydroxy-2,4-pentadienoate + Formate <=> 2-Hydroxymuconate semialdehyde + H2O (R02604, EC 3.7.1.9). Catalysed by 2-hydroxymuconate-semialdehyde hydrolase: BES08_18550, BES08_20400.
2-Hydroxy-5-methyl-cis,cis-muconic semialdehyde <=> 2-Hydroxy-cis-hex-2,4-dienoate. 2-Hydroxy-5-methyl-cis,cis-muconic semialdehyde + H2O <=> Formate + 2-Hydroxy-cis-hex-2,4-dienoate (R05865, EC 3.7.1.9). Catalysed by 2-hydroxymuconate-semialdehyde hydrolase: BES08_18550, BES08_20400.
3-Oxo-OPC8-CoA <=> OPC6-CoA. OPC6-CoA + Acetyl-CoA <=> CoA + 3-Oxo-OPC8-CoA (R07891, EC 2.3.1.16). Catalysed by acetyl-CoA acyltransferase: BES08_00545, BES08_31070.
3-Oxo-OPC6-CoA <=> OPC4-CoA. OPC4-CoA + Acetyl-CoA <=> CoA + 3-Oxo-OPC6-CoA (R07895, EC 2.3.1.16). Catalysed by acetyl-CoA acyltransferase: BES08_00545, BES08_31070.
3-Oxo-OPC4-CoA <=> (+)-7-Isojasmonic acid CoA. (+)-7-Isojasmonic acid CoA + Acetyl-CoA <=> CoA + 3-Oxo-OPC4-CoA (R07899, EC 2.3.1.16). Catalysed by acetyl-CoA acyltransferase: BES08_00545, BES08_31070.
2-Oxoglutarate <=> L-Glutamate. L-Glutamate + NADP+ + H2O <=> 2-Oxoglutarate + Ammonia + NADPH + H+ (R00248, EC 1.4.1.13). Catalysed by glutamate synthase (NADPH) large chain: BES08_13145; glutamate synthase (NADPH) small chain: gltD (BES08_13150).
5'-Methylthioadenosine <=> 5-Methylthio-D-ribose. 5'-Methylthioadenosine + H2O <=> Adenine + 5-Methylthio-D-ribose (R01401, EC 3.2.2.9). Catalysed by adenosylhomocysteine nucleosidase: BES08_00620, BES08_20755.
5'-Methylthioadenosine <=> S-Methyl-5-thio-D-ribose 1-phosphate. 5'-Methylthioadenosine + Orthophosphate <=> Adenine + S-Methyl-5-thio-D-ribose 1-phosphate (R01402, EC 2.4.2.28). Catalysed by purine-nucleoside/S-methyl-5'-thioadenosine phosphorylase / adenosine deaminase: BES08_14925.
4-Methylthio-2-oxobutanoic acid <=> L-Methionine. 4-Methylthio-2-oxobutanoic acid + L-Glutamate <=> L-Methionine + 2-Oxoglutarate (R07396, EC 2.6.1.57). Catalysed by aromatic-amino-acid transaminase: BES08_20850.
Phosphoenolpyruvate <=> Pyruvate. ATP + Pyruvate <=> ADP + Phosphoenolpyruvate (R00200, EC 2.7.1.40). Catalysed by pyruvate kinase: BES08_10640.
Dolichyl phosphate D-mannose + [Protein]-L-serine <=> (Man)1 (Ser/Thr)1. Dolichyl phosphate D-mannose + [Protein]-L-serine <=> Dolichyl phosphate + G13027 (R07620, EC 2.4.1.109). Catalysed by dolichyl-phosphate-mannose-protein mannosyltransferase: BES08_08030.
5-Oxopentanoate <=> Glutarate. 5-Oxopentanoate + NAD+ + H2O <=> Glutarate + NADH + H+ (R02401, EC 1.2.1.20). Catalysed by succinate-semialdehyde dehydrogenase / glutarate-semialdehyde dehydrogenase: gabD_1 (BES08_06435), gabD_2 (BES08_12425), BES08_14175, BES08_26050.
L-Lysine <=> D-Lysine (R00460, EC 5.1.1.10). Catalysed by amino-acid racemase: BES08_25290.
Hydroxypyruvate <=> D-Glycerate. D-Glycerate + NAD+ <=> Hydroxypyruvate + NADH + H+ (R01388, EC 1.1.1.26, 1.1.1.81). Catalysed by glyoxylate reductase: BES08_03045; glyoxylate/hydroxypyruvate reductase: BES08_06370.
2-Phosphoglycolate <=> Glycolate. 2-Phosphoglycolate + H2O <=> Glycolate + Orthophosphate (R01334, EC 3.1.3.18). Catalysed by phosphoglycolate phosphatase: BES08_02790, BES08_08405.
Hydroxypyruvate <=> D-Glycerate. D-Glycerate + NADP+ <=> Hydroxypyruvate + NADPH + H+ (R01392, EC 1.1.1.79, 1.1.1.81). Catalysed by glyoxylate/hydroxypyruvate reductase: BES08_06370.
D-Glycerate <=> 3-Phospho-D-glycerate. ATP + D-Glycerate <=> ADP + 3-Phospho-D-glycerate (R01514, EC 2.7.1.31). Catalysed by D-glycerate 3-kinase: BES08_00260.
Demethylmenaquinol <=> Menaquinol. Demethylmenaquinol + S-Adenosyl-L-methionine <=> Menaquinol + S-Adenosyl-L-homocysteine (R09736, EC 2.1.1.163). Catalysed by demethylmenaquinone methyltransferase / 2-methoxy-6-polyprenyl-1,4-benzoquinol methylase: ubiE.
4-Methylbenzyl alcohol <=> p-Tolualdehyde. 4-Methylbenzyl alcohol + NAD+ <=> p-Tolualdehyde + NADH + H+ (R05282, EC 1.1.1.90). Catalysed by aryl-alcohol dehydrogenase: BES08_18085, BES08_22990.
2-Methylbenzyl alcohol <=> 2-Methylbenzaldehyde. 2-Methylbenzyl alcohol + NAD+ <=> 2-Methylbenzaldehyde + NADH + H+ (R05348, EC 1.1.1.90). Catalysed by aryl-alcohol dehydrogenase: BES08_18085, BES08_22990.
3-Methylbenzyl alcohol <=> 3-Methylbenzaldehyde. 3-Methylbenzyl alcohol + NAD+ <=> 3-Methylbenzaldehyde + NADH + H+ (R05347, EC 1.1.1.90). Catalysed by aryl-alcohol dehydrogenase: BES08_18085, BES08_22990.
Coproporphyrin III <=> Fe-coproporphyrin III. Fe-coproporphyrin III + 2 H+ <=> Coproporphyrin III + Fe2+ (R11329, EC 4.99.1.9). Catalysed by protoporphyrin/coproporphyrin ferrochelatase: BES08_10100.
L-Formylkynurenine <=> L-Kynurenine. L-Formylkynurenine + H2O <=> Formate + L-Kynurenine (R01959, EC 3.5.1.9). Catalysed by arylformamidase: BES08_01360.
5,10-Methylenetetrahydromethanopterin <=> 5-Methyl-5,6,7,8-tetrahydromethanopterin. 5,10-Methylenetetrahydromethanopterin + Reduced coenzyme F420 <=> 5-Methyl-5,6,7,8-tetrahydromethanopterin + Coenzyme F420 (R04464, EC 1.5.98.2). Catalysed by 5,10-methylenetetrahydromethanopterin reductase: BES08_26800.
Glycine <=> 5-Aminolevulinate. Succinyl-CoA + Glycine <=> 5-Aminolevulinate + CoA + CO2 (R00830, EC 2.3.1.37). Catalysed by 5-aminolevulinate synthase: BES08_02075.
Sirohydrochlorin <=> Siroheme. Siroheme + 2 H+ <=> Fe2+ + Sirohydrochlorin (R02864, EC 4.99.1.4). Catalysed by uroporphyrin-III C-methyltransferase / precorrin-2 dehydrogenase / sirohydrochlorin ferrochelatase: BES08_15660.
Anthraniloyl-CoA <=> 2-Methylquinolin-4-ol. Anthraniloyl-CoA + 2 Malonyl-CoA <=> 2-Methylquinolin-4-ol + 3 CO2 + 3 CoA (R12049, EC 2.3.1.-). Catalysed by acyl carrier protein: BES08_07385, BES08_11560, BES08_19055.
Indoleglycerol phosphate <=> Indole. Indoleglycerol phosphate <=> Indole + D-Glyceraldehyde 3-phosphate (R02340, EC 4.2.1.20). Catalysed by tryptophan synthase alpha chain: BES08_07570; tryptophan synthase beta chain: BES08_07560.
Acetate <=> Acetyl-CoA. ATP + Acetate + CoA <=> AMP + Diphosphate + Acetyl-CoA (R00235, EC 6.2.1.1). Catalysed by acetyl-CoA synthetase: BES08_04005, BES08_12070.
L-Gulonate <=> L-Gulono-1,4-lactone. L-Gulono-1,4-lactone + H2O <=> L-Gulonate (R02933, EC 3.1.1.17). Catalysed by gluconolactonase: BES08_20505, BES08_27050.
2-Amino-3-carboxymuconate semialdehyde <=> 2-Aminomuconate semialdehyde. 2-Amino-3-carboxymuconate semialdehyde <=> 2-Aminomuconate semialdehyde + CO2 (R04323, EC 4.1.1.45). Catalysed by aminocarboxymuconate-semialdehyde decarboxylase: BES08_20325.
5,10-Methylenetetrahydrofolate <=> 5-Methyltetrahydrofolate. 5-Methyltetrahydrofolate + NAD+ <=> 5,10-Methylenetetrahydrofolate + NADH + H+ (R07168, EC 1.5.1.54). Catalysed by methylenetetrahydrofolate reductase (NADH): BES08_11255.
Thiamin monophosphate <=> Thiamine. Thiamin monophosphate + H2O <=> Thiamine + Orthophosphate (R02135, EC 3.1.3.1, 3.1.3.100). Catalysed by alkaline phosphatase: BES08_21115; ribosome biogenesis GTPase / thiamine phosphate phosphatase: BES08_17500.
2-trans,6-trans-Farnesal <=> Farnesoic acid. 2-trans,6-trans-Farnesal + NAD+ + H2O <=> Farnesoic acid + NADH + H+ (R08146, EC 1.2.1.3). Catalysed by aldehyde dehydrogenase (NAD+): BES08_04910, BES08_06305, BES08_06425, BES08_10690, BES08_12420, BES08_18440, BES08_27320.
5,6-Dihydrouracil <=> 3-Ureidopropionate. 5,6-Dihydrouracil + H2O <=> 3-Ureidopropionate (R02269, EC 3.5.2.2). Catalysed by dihydropyrimidinase: BES08_22250.
(R)-5,6-Dihydrothymine <=> (R)-3-Ureidoisobutyrate. (R)-5,6-Dihydrothymine + H2O <=> (R)-3-Ureidoisobutyrate (R03055, EC 3.5.2.2). Catalysed by dihydropyrimidinase: BES08_22250.
L-Threonine <=> 2-Oxobutanoate. L-Threonine <=> 2-Oxobutanoate + Ammonia (R00996, EC 4.3.1.19). Catalysed by threonine dehydratase: BES08_02020, BES08_16380.
S-Adenosyl-L-homocysteine <=> S-Ribosyl-L-homocysteine. S-Adenosyl-L-homocysteine + H2O <=> S-Ribosyl-L-homocysteine + Adenine (R00194, EC 3.2.2.9). Catalysed by adenosylhomocysteine nucleosidase: BES08_00620, BES08_20755.
L-Tryptophan <=> 7-Chloro-L-tryptophan. L-Tryptophan + FADH2 + Cl- + Oxygen + H+ <=> 7-Chloro-L-tryptophan + FAD + 2 H2O (R09570, EC 1.14.19.9). Catalysed by tryptophan 7-halogenase: BES08_00125.
Ammonia <=> L-Glutamine. ATP + L-Glutamate + Ammonia <=> ADP + Orthophosphate + L-Glutamine (R00253, EC 6.3.1.2). Catalysed by glutamine synthetase: BES08_16395, sadB (BES08_30720).
(2R)-3-Sulfolactate <=> 3-Sulfopyruvate. (2R)-3-Sulfolactate + NAD+ <=> 3-Sulfopyruvate + NADH + H+ (R07136, EC 1.1.1.37). Catalysed by malate dehydrogenase: BES08_09050, BES08_29845.
O-Phospho-L-homoserine <=> L-Threonine. O-Phospho-L-homoserine + H2O <=> L-Threonine + Orthophosphate (R01466, EC 4.2.3.1). Catalysed by threonine synthase: BES08_15725.
5-Carboxymethyl-2-hydroxymuconate <=> 5-Carboxy-2-oxohept-3-enedioate (R04379, EC 5.3.3.10). Catalysed by 5-carboxymethyl-2-hydroxymuconate isomerase: sadX (BES08_30715).
2-Hydroxycyclohexane-1-carbonyl-CoA <=> 2-Oxocyclohexane-1-carbonyl-CoA. 2-Hydroxycyclohexane-1-carbonyl-CoA + NAD+ <=> 2-Oxocyclohexane-1-carbonyl-CoA + NADH + H+ (R05582, EC 1.1.1.-). Catalysed by 2-hydroxycyclohexanecarboxyl-CoA dehydrogenase: BES08_01490, BES08_05450, BES08_12625, BES08_18310, BES08_24690, BES08_24865, BES08_26585.
2-Oxocyclohexane-1-carbonyl-CoA <=> Pimeloyl-CoA. 2-Oxocyclohexane-1-carbonyl-CoA + H2O <=> Pimeloyl-CoA (R05592, EC 3.1.2.-). Catalysed by 2-ketocyclohexanecarboxyl-CoA hydrolase: BES08_18300.
L-Serine <=> Pyruvate. L-Serine <=> Pyruvate + Ammonia (R00220, EC 4.3.1.17, 4.3.1.19). Catalysed by L-serine dehydratase: BES08_22610; threonine dehydratase: BES08_02020, BES08_16380.
3-Aminopropanal <=> beta-Alanine. 3-Aminopropanal + NAD+ + H2O <=> beta-Alanine + NADH + H+ (R00904, EC 1.2.1.3). Catalysed by aldehyde dehydrogenase (NAD+): BES08_04910, BES08_06305, BES08_06425, BES08_10690, BES08_12420, BES08_18440, BES08_27320.
8-Amino-7-(carboxyamino)nonanoate <=> Dethiobiotin. 8-Amino-7-(carboxyamino)nonanoate + ATP <=> Dethiobiotin + ADP + Orthophosphate (R12934, EC 6.3.3.3). Catalysed by dethiobiotin synthetase: BES08_16460, BES08_30675.
L-Histidine <=> Hercynine. L-Histidine + 3 S-Adenosyl-L-methionine + H+ <=> Hercynine + 3 S-Adenosyl-L-homocysteine (R01169, EC 2.1.1.44). Catalysed by L-histidine Nalpha-methyltransferase: BES08_23380.
1D-myo-Inositol 3-phosphate <=> myo-Inositol. 1D-myo-Inositol 3-phosphate + H2O <=> myo-Inositol + Orthophosphate (R01187, EC 3.1.3.25). Catalysed by myo-inositol-1(or 4)-monophosphatase: BES08_05430, BES08_13400.
1-Acyl-sn-glycerol 3-phosphate <=> Phosphatidate. Phosphatidate + CoA <=> 1-Acyl-sn-glycerol 3-phosphate + Acyl-CoA (R02241, EC 2.3.1.51). Catalysed by 1-acyl-sn-glycerol-3-phosphate acyltransferase: BES08_16260.
2,5-Dioxopentanoate <=> 2-Oxoglutarate. 2,5-Dioxopentanoate + NADP+ + H2O <=> 2-Oxoglutarate + NADPH + H+ (R00264, EC 1.2.1.26, 1.2.1.3). Catalysed by aldehyde dehydrogenase (NAD+): BES08_04910, BES08_06305, BES08_06425, BES08_10690, BES08_12420, BES08_18440, BES08_27320; 2,5-dioxopentanoate dehydrogenase: BES08_00290, BES08_06885, BES08_20230.
(S)-1-Pyrroline-5-carboxylate <=> L-Proline. L-Proline + NAD+ <=> (S)-1-Pyrroline-5-carboxylate + NADH + H+ (R01248, EC 1.5.1.2). Catalysed by pyrroline-5-carboxylate reductase: BES08_09695.
D-glycero-alpha-D-manno-Heptose 7-phosphate <=> D-glycero-alpha-D-manno-Heptose 1,7-bisphosphate. D-glycero-alpha-D-manno-Heptose 7-phosphate + ATP <=> D-glycero-alpha-D-manno-Heptose 1,7-bisphosphate + ADP (R09770, EC 2.7.1.168). Catalysed by D-glycero-alpha-D-manno-heptose-7-phosphate kinase: BES08_12530.
Canthaxanthin <=> Phoenicoxanthin. Canthaxanthin + 2 Reduced ferredoxin + H+ + Oxygen <=> Phoenicoxanthin + 2 Oxidized ferredoxin + H2O (R07568, EC 1.14.15.24). Catalysed by beta-carotene 3-hydroxylase: BES08_17600.
Phoenicoxanthin <=> Astaxanthin. Phoenicoxanthin + 2 Reduced ferredoxin + H+ + Oxygen <=> Astaxanthin + 2 Oxidized ferredoxin + H2O (R07572, EC 1.14.15.24). Catalysed by beta-carotene 3-hydroxylase: BES08_17600.
Prephenate <=> 3-(4-Hydroxyphenyl)pyruvate. Prephenate + NAD+ <=> 3-(4-Hydroxyphenyl)pyruvate + CO2 + NADH + H+ (R01728, EC 1.3.1.12). Catalysed by cyclohexadieny/prephenate dehydrogenase: BES08_16270.
Succinate semialdehyde <=> Succinate. Succinate semialdehyde + NAD+ + H2O <=> Succinate + NADH + H+ (R00713, EC 1.2.1.16). Catalysed by succinate-semialdehyde dehydrogenase / glutarate-semialdehyde dehydrogenase: gabD_1, gabD_2, BES08_14175, BES08_26050.
Succinate semialdehyde <=> Succinate. Succinate semialdehyde + NADP+ + H2O <=> Succinate + NADPH + H+ (R00714, EC 1.2.1.16, 1.2.1.79). Catalysed by succinate-semialdehyde dehydrogenase / glutarate-semialdehyde dehydrogenase: gabD_1, gabD_2, BES08_14175, BES08_26050.
Benzyl alcohol <=> Benzaldehyde. Benzyl alcohol + NAD+ <=> Benzaldehyde + NADH + H+ (R01763, EC 1.1.1.90). Catalysed by aryl-alcohol dehydrogenase: BES08_18085, BES08_22990.
Pectin <=> Pectate. Pectin + n H2O <=> n Methanol + Pectate (R02362, EC 3.1.1.11). Catalysed by pectinesterase: BES08_19800.
L-Ornithine <=> D-Ornithine (R00672, EC 5.1.1.10). Catalysed by amino-acid racemase: BES08_25290.
L-Arogenate <=> L-Phenylalanine. L-Arogenate <=> L-Phenylalanine + H2O + CO2 (R00691, EC 4.2.1.51). Catalysed by prephenate dehydratase: BES08_14660.
6-Dehydro-D-glucose <=> D-Glucose. D-Glucose + NADP+ <=> 6-Dehydro-D-glucose + NADPH + H+ (R12997, EC 1.1.1.432). Catalysed by 6-dehydroglucose reductase: BES08_16780.
L-Ornithine <=> Putrescine. L-Ornithine <=> Putrescine + CO2 (R00670, EC 4.1.1.17). Catalysed by ornithine decarboxylase: BES08_02060.
D-Arginine <=> 5-Guanidino-2-oxopentanoate. D-Arginine + Acceptor + H2O <=> 5-Guanidino-2-oxopentanoate + Ammonia + Reduced acceptor (R11018, EC 1.4.99.6). Catalysed by D-arginine dehydrogenase: BES08_08245.
Hexadecanoic acid <=> Palmitoyl-CoA. ATP + Hexadecanoic acid + CoA <=> AMP + Palmitoyl-CoA + Diphosphate (R01280, EC 6.2.1.3). Catalysed by long-chain-fatty-acid---CoA ligase: BES08_00530, BES08_13275, BES08_31090.
Ubiquinone + NADH + H+ => Ubiquinol + NAD+. Ubiquinone + NADH + H+ + 4 H+ <=> Ubiquinol + NAD+ + 4 H+ (R11945, EC 7.1.1.2). Catalysed by NADH-quinone oxidoreductase subunit A: BES08_03065; NADH-quinone oxidoreductase subunit B: BES08_03070; NADH-quinone oxidoreductase subunit C: BES08_03075; NADH-quinone oxidoreductase subunit D: BES08_03080; NADH-quinone oxidoreductase subunit E: BES08_03095; NADH-quinone oxidoreductase subunit F: BES08_03100; NADH-quinone oxidoreductase subunit G: BES08_03105; NADH-quinone oxidoreductase subunit H: BES08_03110; NADH-quinone oxidoreductase subunit I: BES08_03115; NADH-quinone oxidoreductase subunit J: BES08_03120; NADH-quinone oxidoreductase subunit K: BES08_03125; NADH-quinone oxidoreductase subunit L: BES08_03130; NADH-quinone oxidoreductase subunit M: BES08_03135; NADH-quinone oxidoreductase subunit N: BES08_03140.
D-Ribose 5-phosphate <=> 5-Phospho-alpha-D-ribose 1-diphosphate. ATP + D-Ribose 5-phosphate <=> AMP + 5-Phospho-alpha-D-ribose 1-diphosphate (R01049, EC 2.7.6.1). Catalysed by ribose-phosphate pyrophosphokinase: BES08_15385, BES08_30095.
Thiosulfate <=> Sulfate. Thiosulfate + 5 H2O + 8 Ferricytochrome c <=> 2 Sulfate + 8 Ferrocytochrome c + 10 H+ (R10151). Catalysed by S-sulfosulfanyl-L-cysteine sulfohydrolase: BES08_29760; sulfur-oxidizing protein SoxY: BES08_16055.
Anthranilate <=> Catechol. Anthranilate + Oxygen + NADH + H+ <=> Catechol + Ammonia + CO2 + NAD+ (R00823, EC 1.14.12.1). Catalysed by anthranilate 1,2-dioxygenase ferredoxin component: BES08_19090.
Anthranilate <=> Catechol. Anthranilate + Oxygen + NADPH + H+ <=> Catechol + Ammonia + CO2 + NADP+ (R00825, EC 1.14.12.1). Catalysed by anthranilate 1,2-dioxygenase ferredoxin component: BES08_19090.
2-Oxoadipate <=> Glutaryl-CoA. 2-Oxoadipate + CoA + NAD+ <=> Glutaryl-CoA + CO2 + NADH + H+ (R01933, EC 1.2.1.-). Catalysed by dihydrolipoyl dehydrogenase: BES08_03990, BES08_09070; 2-oxoglutarate dehydrogenase E2 component (dihydrolipoamide succinyltransferase): BES08_09065.
3-Dehydroshikimate <=> 3,4-Dihydroxybenzoate. 3-Dehydroshikimate <=> 3,4-Dihydroxybenzoate + H2O (R01627, EC 4.2.1.118). Catalysed by 3-dehydroshikimate dehydratase: BES08_23145.
Malonyl-[acyl-carrier protein] + Hexadecanoyl-[acp] <=> 3-Oxostearoyl-[acp]. Hexadecanoyl-[acp] + Malonyl-[acyl-carrier protein] <=> 3-Oxostearoyl-[acp] + Acyl-carrier protein + CO2 (R07762, EC 2.3.1.179). Catalysed by 3-oxoacyl-[acyl-carrier-protein] synthase II: BES08_07380.
3-Oxostearoyl-[acp] <=> (3R)-3-Hydroxyoctadecanoyl-[acyl-carrier protein]. 3-Oxostearoyl-[acp] + NADPH + H+ <=> (3R)-3-Hydroxyoctadecanoyl-[acyl-carrier protein] + NADP+ (R07763, EC 1.1.1.100). Catalysed by 3-oxoacyl-[acyl-carrier protein] reductase: BES08_00060, BES08_00975, BES08_01865, BES08_08770, BES08_14195, BES08_20000, BES08_24645, BES08_26530, BES08_26910, BES08_27815.
(3R)-3-Hydroxyoctadecanoyl-[acyl-carrier protein] <=> (2E)-Octadecenoyl-[acp]. (3R)-3-Hydroxyoctadecanoyl-[acyl-carrier protein] <=> (2E)-Octadecenoyl-[acp] + H2O (R07764, EC 2.3.1.-, 4.2.1.-). Catalysed by 3-hydroxyacyl-[acyl-carrier-protein] dehydratase: BES08_01265.
(2E)-Octadecenoyl-[acp] <=> Octadecanoyl-[acyl-carrier protein]. (2E)-Octadecenoyl-[acp] + NADH + H+ <=> Octadecanoyl-[acyl-carrier protein] + NAD+ (R07765, EC 1.3.1.9). Catalysed by enoyl-[acyl-carrier protein] reductase I: BES08_13905, BES08_27180, BES08_30920; enoyl-[acyl-carrier protein] reductase II: BES08_16885.
Retinol <=> Retinal. Retinol + NAD+ <=> Retinal + NADH + H+ (R02124, EC 1.1.1.1). Catalysed by S-(hydroxymethyl)glutathione dehydrogenase / alcohol dehydrogenase: BES08_21850, BES08_26315; alcohol dehydrogenase, propanol-preferring: BES08_30225.
Links beta-Carotene and Zeaxanthin. beta-Carotene + 4 Reduced ferredoxin + 2 H+ + 2 Oxygen <=> Zeaxanthin + 4 Oxidized ferredoxin + 2 H2O (R09747, EC 1.14.15.24). Catalysed by beta-carotene 3-hydroxylase: BES08_17600.
CoA <=> Acyl-carrier protein. CoA + Apo-[acyl-carrier protein] <=> Adenosine 3',5'-bisphosphate + Acyl-carrier protein (R01625, EC 2.7.8.7, 2.7.8.-). Catalysed by holo-[acyl-carrier protein] synthase: BES08_15680; 4'-phosphopantetheinyl transferase: BES08_15125.
Pantetheine 4'-phosphate <=> Dephospho-CoA. Dephospho-CoA + H2O <=> Pantetheine 4'-phosphate + AMP (R03036, EC 3.6.1.9). Catalysed by nucleoside triphosphate diphosphatase: BES08_04225.
Acetyl-CoA <=> Malonyl-CoA. Malonyl-CoA <=> Acetyl-CoA + CO2 (R00233, EC 4.1.1.9). Catalysed by malonyl-CoA decarboxylase: BES08_14950.
Acetoacetyl-CoA <=> Acetoacetate. Succinyl-CoA + Acetoacetate <=> Succinate + Acetoacetyl-CoA (R00410, EC 2.8.3.5). Catalysed by 3-oxoacid CoA-transferase subunit A: BES08_12660, BES08_26985; 3-oxoacid CoA-transferase subunit B: BES08_12655, BES08_26990.
Acetoacetyl-CoA <=> (S)-3-Hydroxybutanoyl-CoA. (S)-3-Hydroxybutanoyl-CoA + NADP+ <=> Acetoacetyl-CoA + NADPH + H+ (R01976, EC 1.1.1.157). Catalysed by 3-hydroxybutyryl-CoA dehydrogenase: BES08_13080.
(S)-3-Hydroxybutanoyl-CoA <=> (R)-3-Hydroxybutanoyl-CoA (R03276, EC 5.1.2.3). Catalysed by 3-hydroxyacyl-CoA dehydrogenase / enoyl-CoA hydratase / 3-hydroxybutyryl-CoA epimerase: BES08_18285, BES08_26655.
(R)-3-Hydroxybutanoyl-CoA <=> Poly-beta-hydroxybutyrate. n (R)-3-Hydroxybutanoyl-CoA <=> Poly-beta-hydroxybutyrate + n CoA (R04254, EC 2.3.1.304). Catalysed by poly[(R)-3-hydroxyalkanoate] polymerase subunit PhaC: BES08_10355, BES08_27195, BES08_30905.
Poly-beta-hydroxybutyrate <=> (R)-3-((R)-3-Hydroxybutanoyloxy)butanoate. Poly-beta-hydroxybutyrate + H2O <=> Poly[(R)-3-hydroxybutanoate]x + (R)-3-((R)-3-Hydroxybutanoyloxy)butanoate (R05118, EC 3.1.1.75). Catalysed by poly(3-hydroxybutyrate) depolymerase: BES08_10245.
Episterol <=> 5,7,24(28)-Ergostatrienol. Episterol + 2 Ferrocytochrome b5 + Oxygen + 2 H+ <=> 5,7,24(28)-Ergostatrienol + 2 Ferricytochrome b5 + 2 H2O (R07505). Catalysed by Delta7-sterol 5-desaturase: BES08_14035.
Propanoyl-CoA <=> Propanoyl phosphate. Propanoyl-CoA + Orthophosphate <=> Propanoyl phosphate + CoA (R00921, EC 2.3.1.8). Catalysed by phosphate acetyltransferase: BES08_27190, BES08_30910.
Propanoyl-CoA <=> 2-Methylacetoacetyl-CoA. Propanoyl-CoA + Acetyl-CoA <=> CoA + 2-Methylacetoacetyl-CoA (R00927, EC 2.3.1.16). Catalysed by acetyl-CoA acyltransferase: BES08_00545, BES08_31070.
Propanoyl-CoA <=> Enzyme N6-(S-propyldihydrolipoyl)lysine. Propanoyl-CoA + Enzyme N6-(dihydrolipoyl)lysine <=> CoA + Enzyme N6-(S-propyldihydrolipoyl)lysine (R10998, EC 2.3.1.168). Catalysed by 2-oxoisovalerate dehydrogenase E2 component (dihydrolipoyl transacylase): BES08_02600.
2-Chloro-3-oxoadipate <=> 2,5-Dichloro-4-oxohex-2-enedioate. 2,5-Dichloro-4-oxohex-2-enedioate + 2 NADH + 2 H+ <=> 2-Chloro-3-oxoadipate + Hydrochloric acid + 2 NAD+ (R06848, EC 1.3.1.32). Catalysed by maleylacetate reductase: scaC (BES08_30505), BES08_30731.
2,5-Dichloro-4-oxohex-2-enedioate <=> 2,5-Dichloro-carboxymethylenebut-2-en-4-olide. 2,5-Dichloro-carboxymethylenebut-2-en-4-olide + H2O <=> 2,5-Dichloro-4-oxohex-2-enedioate (R06835, EC 3.1.1.45). Catalysed by carboxymethylenebutenolidase: BES08_13575, BES08_16900.
L-Glutamate <=> L-Glutamine. L-Glutamine + H2O <=> L-Glutamate + Ammonia (R00256, EC 3.5.1.2, 6.3.5.5). Catalysed by glutaminase: BES08_07930, BES08_30685; carbamoyl-phosphate synthase large subunit: BES08_03530; carbamoyl-phosphate synthase small subunit: BES08_03515; phosphoribosylformylglycinamidine synthase subunit PurQ / glutaminase: BES08_05465.
L-Glutamate <=> D-Glutamate (R00260, EC 5.1.1.3). Catalysed by glutamate racemase: BES08_02085.
2-Oxoglutarate <=> L-Glutamate. 2 L-Glutamate + NADP+ <=> L-Glutamine + 2-Oxoglutarate + NADPH + H+ (R00114, EC 1.4.1.13). Catalysed by glutamate synthase (NADPH) large chain: BES08_13145; glutamate synthase (NADPH) small chain: gltD.
L-Glutamate <=> (S)-1-Pyrroline-5-carboxylate. (S)-1-Pyrroline-5-carboxylate + NAD+ + 2 H2O <=> L-Glutamate + NADH + H+ (R00707, EC 1.2.1.88). Catalysed by RHH-type transcriptional regulator, proline utilization regulon repressor / proline dehydrogenase / delta 1-pyrroline-5-carboxylate dehydrogenase: putA.
2-Oxoglutarate <=> L-Glutamate. L-Glutamate + NAD+ + H2O <=> 2-Oxoglutarate + Ammonia + NADH + H+ (R00243, EC 1.4.1.2). Catalysed by glutamate dehydrogenase: BES08_10060.
Glyoxylate <=> Glycolate. Glycolate + NADP+ <=> Glyoxylate + NADPH + H+ (R00465, EC 1.1.1.79). Catalysed by glyoxylate/hydroxypyruvate reductase: BES08_06370.
(4R)-4-Hydroxy-2-oxoglutarate <=> L-erythro-4-Hydroxyglutamate. L-erythro-4-Hydroxyglutamate + 2-Oxoglutarate <=> (4R)-4-Hydroxy-2-oxoglutarate + L-Glutamate (R05052, EC 2.6.1.1). Catalysed by aspartate aminotransferase: BES08_11485.
L-erythro-4-Hydroxyglutamate <=> L-1-Pyrroline-3-hydroxy-5-carboxylate. L-1-Pyrroline-3-hydroxy-5-carboxylate + NAD+ + 2 H2O <=> L-erythro-4-Hydroxyglutamate + NADH + H+ (R04444, EC 1.2.1.88). Catalysed by RHH-type transcriptional regulator, proline utilization regulon repressor / proline dehydrogenase / delta 1-pyrroline-5-carboxylate dehydrogenase: putA.
L-erythro-4-Hydroxyglutamate <=> L-1-Pyrroline-3-hydroxy-5-carboxylate. L-1-Pyrroline-3-hydroxy-5-carboxylate + NADP+ + 2 H2O <=> L-erythro-4-Hydroxyglutamate + NADPH + H+ (R04445, EC 1.2.1.88). Catalysed by RHH-type transcriptional regulator, proline utilization regulon repressor / proline dehydrogenase / delta 1-pyrroline-5-carboxylate dehydrogenase: putA.
L-erythro-4-Hydroxyglutamate <=> L-4-Hydroxyglutamate semialdehyde. L-erythro-4-Hydroxyglutamate + NADH + H+ <=> L-4-Hydroxyglutamate semialdehyde + NAD+ + H2O (R05051, EC 1.2.1.88). Catalysed by RHH-type transcriptional regulator, proline utilization regulon repressor / proline dehydrogenase / delta 1-pyrroline-5-carboxylate dehydrogenase: putA.
Glycine <=> L-Threonine. L-Threonine <=> Glycine + Acetaldehyde (R00751, EC 4.1.2.48). Catalysed by threonine aldolase: BES08_14905.
alpha-Aminopropiononitrile <=> Alanine. alpha-Aminopropiononitrile + 2 H2O <=> Alanine + Ammonia (R03542, EC 3.5.5.1). Catalysed by nitrilase: BES08_24430.
gamma-Amino-gamma-cyanobutanoate <=> Glutamate. gamma-Amino-gamma-cyanobutanoate + 2 H2O <=> Glutamate + Ammonia (R01887, EC 3.5.5.1). Catalysed by nitrilase: BES08_24430.
Pyruvate <=> (S)-Lactate. (S)-Lactate + 2 Ferricytochrome c <=> Pyruvate + 2 Ferrocytochrome c + 2 H+ (R00196, EC 1.1.2.3). Catalysed by L-lactate dehydrogenase (cytochrome): lldD (BES08_23625).
Acetate <=> Acetyl adenylate. ATP + Acetate <=> Diphosphate + Acetyl adenylate (R00316, EC 6.2.1.1). Catalysed by acetyl-CoA synthetase: BES08_04005, BES08_12070.
Acetyl adenylate <=> Acetyl-CoA. Acetyl adenylate + CoA <=> AMP + Acetyl-CoA (R00236, EC 6.2.1.1). Catalysed by acetyl-CoA synthetase: BES08_04005, BES08_12070.
Acetaldehyde <=> Acetate. Acetaldehyde + NAD+ + H2O <=> Acetate + NADH + H+ (R00710, EC 1.2.1.3). Catalysed by aldehyde dehydrogenase (NAD+): BES08_04910, BES08_06305, BES08_06425, BES08_10690, BES08_12420, BES08_18440, BES08_27320.
Acetaldehyde <=> Acetate. Acetaldehyde + NADP+ + H2O <=> Acetate + NADPH + H+ (R00711, EC 1.2.1.-). Catalysed by aldehyde dehydrogenase: BES08_15985.
alpha-D-Ribose 1,2-cyclic phosphate 5-phosphate <=> D-Ribose 1,5-bisphosphate. alpha-D-Ribose 1,2-cyclic phosphate 5-phosphate + H2O <=> D-Ribose 1,5-bisphosphate (R10205, EC 3.1.4.55). Catalysed by phosphoribosyl 1,2-cyclic phosphate phosphodiesterase: BES08_04215.

Name of this pathway: Metabolic pathways - Novosphingobium resinovorum
KEGG pathway nre01100
